workspaceWorkingMsiModel25Aug (franciscozorrilla/Chalmers-iGEM2018): Beta oxidation of phytanic acid (peroxisomal)
Organism: an organism or community that the file does not name
18 reactions.

1. HMR_3484, EC 1.14.11.18
   m01306c + m02630c + m02747c -> m00655p + m01596c + m02943c

2. HMR_3486, EC 4.1.-.-
   m00655p -> m00564p + m01836p

3. HMR_3488, EC 1.14.11.18
   m00564p + m02040c + m02552c -> m00077p + m02039c + m02553c

4. HMR_3489, EC 6.2.1.3
   m00077p + m01371c + m01597c <-> m00078p + m01334c + m02759c

5. HMR_3498, EC 1.3.3.6
   m00078p + m02630c -> m02041c + m03027p

6. HMR_3501, EC 4.2.1.17
   m02040c + m03027p -> m00798p

7. HMR_3503, EC 1.1.1.35, 1.1.1.211
   m00798p + m02552c -> m00813p + m02039c + m02553c

8. 4, 8, 12-Trimethyltridecanoyl Coenzyme A:Propanoyl Coenzyme A C2-4, 8, 12-Trimethyltridecanoyltransferase (HMR_3505), EC 2.3.1.154
   m00813p + m01597c -> m00948p + m02774c

9. HMR_3506, EC 1.3.3.6
   m00948p + m02630c -> m00090p + m02041c

10. HMR_3508, EC 4.2.1.17
   m00090p + m02040c -> m00686p

11. HMR_3509, EC 1.1.1.35, 1.1.1.211
   m00686p + m02552c -> m00833p + m02039c + m02553c

12. HMR_3510, EC 2.3.1.16
   m00833p + m01597c -> m00076p + m01261c

13. HMR_3511, EC 5.1.99.4
   m00076p -> m00080p

14. HMR_3512, EC 1.3.3.6
   m00080p + m02630c -> m00079p + m02041c

15. HMR_3513, EC 4.2.1.17
   m00079p + m02040c -> m00685p

16. HMR_3514, EC 1.1.1.35, 1.1.1.211
   m00685p + m02552c -> m00832p + m02039c + m02553c

17. HMR_3515, EC 2.3.1.154
   m00832p + m01597c -> m00933c + m02774c

18. HMR_3480, EC 6.2.1.24
   m01334c + m02747c + m02759c <-> m01371c + m01597c + m02746c